De Novo Triacylglycerol Biosynthesis TG(15:0/15:0/18:2(9Z,12Z)) (SMP0016963, PW017838)

Organism: Homo sapiens
Category: Metabolic

Reactions and transport
1. NADH + Dihydroxyacetone phosphate + Hydrogen Ion => NAD + Glycerol 3-phosphate; enzyme: Glycerol-3-phosphate dehydrogenase [NAD(+)], cytoplasmic (GPD1)
2. Pentadecanoyl-CoA + Glycerol 3-phosphate => Coenzyme A + LPA(15:0/0:0); enzyme: Glycerol-3-phosphate acyltransferase 1, mitochondrial (GPAM)
3. Pentadecanoyl-CoA + LPA(15:0/0:0) => Coenzyme A + PA(15:0/15:0); enzyme: 1-acyl-sn-glycerol-3-phosphate acyltransferase alpha (AGPAT1)
4. Water + PA(15:0/15:0) => Phosphate + DG(15:0/15:0/0:0); enzyme: Phosphatidate phosphatase LPIN1 (LPIN1)
5. Linoleoyl-CoA + DG(15:0/15:0/0:0) => TG(15:0/15:0/18:2(9Z,12Z)) + Coenzyme A; enzyme: Diacylglycerol O-acyltransferase 1 (DGAT1)

Linked pathways
Glycolysis via Dihydroxyacetone phosphate

Proteins
Glycerol-3-phosphate acyltransferase 1, mitochondrial (GPAM, Q9HCL2); Glycerol-3-phosphate dehydrogenase [NAD(+)], cytoplasmic (GPD1, P21695); 1-acyl-sn-glycerol-3-phosphate acyltransferase alpha (AGPAT1, Q99943); Diacylglycerol O-acyltransferase 1 (DGAT1, O75907); Phosphatidate phosphatase LPIN1 (LPIN1, Q14693)

Metabolites
Coenzyme A; DG(15:0/15:0/0:0); Dihydroxyacetone phosphate; Glycerol 3-phosphate; Hydrogen Ion; LPA(15:0/0:0); Linoleoyl-CoA; NAD; NADH; PA(15:0/15:0); Pentadecanoyl-CoA; Phosphate; TG(15:0/15:0/18:2(9Z,12Z)); Water

Description
A triglyceride (TG, triacylglycerol, TAG, or triacylglyceride) is an ester derived from glycerol and three fatty acids. Triglycerides are the main constituents of body fat in humans and other animals, as well as vegetable fat. They are also present in the blood to enable the bidirectional transference of adipose fat and blood glucose from the liver, and are a major component of human skin oils. (Wikipedia) De novo biosynthesis of triglycerides is also known as the phosphatidic acid pathway, and it is mainly associated with the liver and adipose tissue. All membrane-localized enzymes are coloured dark green in the image. First, dihydroxyacetone phosphate (or glycerone phosphate) from glycolysis is used by the cytosolic enzyme glycerol-3-phosphate dehydrogenase [NAD(+)] to synthesize sn-glycerol 3-phosphate. Second, the mitochondrial outer membrane enzyme glycerol-3-phosphate acyltransferase esterifies an acyl-group to the sn-1 position of sn-glycerol 3-phosphate to form 1-acyl-sn-glycerol 3-phosphate (lysophosphatidic acid or LPA). The next three steps are localized to the endoplasmic reticulum membrane. The enzyme 1-acyl-sn-glycerol-3-phosphate acyltransferase converts LPA into phosphatidic acid (1,2-diacyl-sn-glycerol 3-phosphate) by esterifying an acyl-group to the sn-2 position of the glycerol backbone. Next, magnesium-dependent phosphatidate phosphatase catalyzes the conversion of phosphatidic acid into diacylglycerol. Last, the enzyme diacylglycerol O-acyltransferase synthesizes triacylglycerol from diacylglycerol and a fatty acyl-CoA.

References
PMID 18238778, PMID 21873652, PMID 16214399, PMID 8944226, PMID 24549054, PMID 7772607, PMID 14702039, PMID 17974005